Terpenoid backbone biosynthesis - Sphingopyxis macrogoltabida EY-1
KEGG pathway smag00900
Organism: Sphingopyxis macrogoltabida EY-1 (Prokaryotes > Bacteria > Alphaproteobacteria > Sphingopyxis)
Projected from a reference pathway through KEGG orthologs, so not all of it need apply to this organism.
Class: Metabolism > Metabolism of terpenoids and polyketides

[C5 isoprenoid biosynthesis, non-mevalonate pathway (module M00096, partly present)]
1) D-Glyceraldehyde 3-phosphate + Pyruvate <=> 1-Deoxy-D-xylulose 5-phosphate. Pyruvate + D-Glyceraldehyde 3-phosphate <=> 1-Deoxy-D-xylulose 5-phosphate + CO2 (R05636, EC 2.2.1.7). Catalysed by 1-deoxy-D-xylulose-5-phosphate synthase: AN936_17905.
2) 1-Deoxy-D-xylulose 5-phosphate => 2-C-Methyl-D-erythritol 4-phosphate. 2-C-Methyl-D-erythritol 4-phosphate + NADP+ <=> 1-Deoxy-D-xylulose 5-phosphate + NADPH + H+ (R05688, EC 1.1.1.267). Catalysed by 1-deoxy-D-xylulose-5-phosphate reductoisomerase: AN936_04290.
3) 2-C-Methyl-D-erythritol 4-phosphate => 4-(Cytidine 5'-diphospho)-2-C-methyl-D-erythritol. 2-C-Methyl-D-erythritol 4-phosphate + CTP <=> 4-(Cytidine 5'-diphospho)-2-C-methyl-D-erythritol + Diphosphate (R05633, EC 2.7.7.60). Catalysed by 2-C-methyl-D-erythritol 4-phosphate cytidylyltransferase / 2-C-methyl-D-erythritol 2,4-cyclodiphosphate synthase: ispDF (AN936_08885).
4) 4-(Cytidine 5'-diphospho)-2-C-methyl-D-erythritol => 2-Phospho-4-(cytidine 5'-diphospho)-2-C-methyl-D-erythritol. 4-(Cytidine 5'-diphospho)-2-C-methyl-D-erythritol + ATP <=> 2-Phospho-4-(cytidine 5'-diphospho)-2-C-methyl-D-erythritol + ADP (R05634, EC 2.7.1.148). Catalysed by 4-diphosphocytidyl-2-C-methyl-D-erythritol kinase: AN936_07600.
5) 2-Phospho-4-(cytidine 5'-diphospho)-2-C-methyl-D-erythritol => 2-C-Methyl-D-erythritol 2,4-cyclodiphosphate. 2-Phospho-4-(cytidine 5'-diphospho)-2-C-methyl-D-erythritol <=> 2-C-Methyl-D-erythritol 2,4-cyclodiphosphate + CMP (R05637, EC 4.6.1.12). Catalysed by 2-C-methyl-D-erythritol 4-phosphate cytidylyltransferase / 2-C-methyl-D-erythritol 2,4-cyclodiphosphate synthase: ispDF.
6) 2-C-Methyl-D-erythritol 2,4-cyclodiphosphate => 1-Hydroxy-2-methyl-2-butenyl 4-diphosphate. 2-C-Methyl-D-erythritol 2,4-cyclodiphosphate + 2 Reduced ferredoxin <=> 1-Hydroxy-2-methyl-2-butenyl 4-diphosphate + H2O + 2 Oxidized ferredoxin (R08689, EC 1.17.7.1). Catalysed by (E)-4-hydroxy-3-methylbut-2-enyl-diphosphate synthase: AN936_06025. Alternatively: 1-Hydroxy-2-methyl-2-butenyl 4-diphosphate + H2O + Oxidized flavodoxin <=> 2-C-Methyl-D-erythritol 2,4-cyclodiphosphate + Reduced flavodoxin (R10859, EC 1.17.7.3). Catalysed by (E)-4-hydroxy-3-methylbut-2-enyl-diphosphate synthase: AN936_06025.
7) 1-Hydroxy-2-methyl-2-butenyl 4-diphosphate => Isopentenyl diphosphate. 1-Hydroxy-2-methyl-2-butenyl 4-diphosphate + 2 Reduced ferredoxin + 2 H+ <=> Isopentenyl diphosphate + 2 Oxidized ferredoxin + H2O (R05884, EC 1.17.7.4). Catalysed by 4-hydroxy-3-methylbut-2-en-1-yl diphosphate reductase: ispH (AN936_07290).
8) Isopentenyl diphosphate <=> Dimethylallyl diphosphate. Reaction R01123. No gene is listed for this step.

[C10-C20 isoprenoid biosynthesis, bacteria (module M00364, partly present)]
1) Dimethylallyl diphosphate + Isopentenyl diphosphate => Geranyl diphosphate. Dimethylallyl diphosphate + Isopentenyl diphosphate <=> Diphosphate + Geranyl diphosphate (R01658, EC 2.5.1.1). Catalysed by farnesyl diphosphate synthase: AN936_01555.
2) Geranyl diphosphate + Isopentenyl diphosphate => trans,trans-Farnesyl diphosphate. Geranyl diphosphate + Isopentenyl diphosphate <=> Diphosphate + trans,trans-Farnesyl diphosphate (R02003, EC 2.5.1.10). Catalysed by farnesyl diphosphate synthase: AN936_01555.
3) trans,trans-Farnesyl diphosphate + Isopentenyl diphosphate => Geranylgeranyl diphosphate. Reaction R02061. No gene is listed for this step.

[Further reactions]
  Acetyl-CoA <=> Acetoacetyl-CoA. 2 Acetyl-CoA <=> CoA + Acetoacetyl-CoA (R00238, EC 2.3.1.16, 2.3.1.9). Catalysed by acetyl-CoA C-acetyltransferase: AN936_02065, AN936_02115, AN936_06920, AN936_07995, AN936_12010, AN936_12015, AN936_15200, AN936_15700, AN936_15835, AN936_15980, AN936_01130.
  1-Hydroxy-2-methyl-2-butenyl 4-diphosphate => Dimethylallyl diphosphate. Dimethylallyl diphosphate + 2 Oxidized ferredoxin + H2O <=> 1-Hydroxy-2-methyl-2-butenyl 4-diphosphate + 2 Reduced ferredoxin + 2 H+ (R08210, EC 1.17.7.4). Catalysed by 4-hydroxy-3-methylbut-2-en-1-yl diphosphate reductase: ispH.
  trans,trans-Farnesyl diphosphate => di-trans,poly-cis-Undecaprenyl diphosphate. trans,trans-Farnesyl diphosphate + 8 Isopentenyl diphosphate <=> di-trans,poly-cis-Undecaprenyl diphosphate + 8 Diphosphate (R06447, EC 2.5.1.31). Catalysed by undecaprenyl diphosphate synthase: AN936_04280.
  trans,trans-Farnesyl diphosphate => all-trans-Octaprenyl diphosphate. trans,trans-Farnesyl diphosphate + 5 Isopentenyl diphosphate <=> all-trans-Octaprenyl diphosphate + 5 Diphosphate (R09248, EC 2.5.1.90). Catalysed by octaprenyl-diphosphate synthase: AN936_10230.
